AGORA2 Salmonella enterica subsp enterica serovar Newport str CVM N18486: genome-scale metabolic model of Salmonella enterica subsp enterica serovar Newport str CVM N18486 (version 2.01)
AGORA2 reconstructs the metabolism of human-associated microbes: drafts from KBase/ModelSEED refined with the DEMETER pipeline (Heinken et al. 2023, PMID 36658342).

The model has 2381 reactions, 2153 metabolites and 1448 genes. Metabolites by compartment: cytosol 1729, extracellular space 212, periplasm 212.

Subsystems (reactions, genes):
- Transport, periplasmatic: 443, 0
- Exchange/demand reaction: 230, 112
- Glycerophospholipid metabolism: 204, 67
- Fatty acid synthesis: 131, 11
- Nucleotide interconversion: 84, 69
- Xenobiotics metabolism: 48, 40
- Arginine and proline metabolism: 46, 71
- Glycolysis/gluconeogenesis: 38, 62
- Cell wall biosynthesis: 38, 40
- Valine, leucine, and isoleucine metabolism: 34, 40
- Pyruvate metabolism: 34, 65
- Vitamin B12 metabolism: 34, 28
- Pentose phosphate pathway: 32, 50
- Reactions with no subsystem: 32, 22
- Pentose and glucuronate interconversions: 31, 54
- Fructose and mannose metabolism: 31, 61
- Lipopolysaccharide biosynthesis: 30, 33
- Methionine and cysteine metabolism: 29, 39
- Folate metabolism: 28, 30
- Starch and sucrose metabolism: 24, 27
- Tyrosine metabolism: 23, 32
- Ubiquinone and other terpenoid-quinone biosynthesis: 23, 18
- Citric acid cycle: 23, 41
- Pyrimidine synthesis: 23, 22
- Lysine metabolism: 22, 27
- Flavonoid, isoflavonoid, and polyphenol metabolism: 22, 21
- Glycine, serine, alanine, and threonine metabolism: 21, 37
- Fatty acid oxidation: 21, 20
- Aminosugar metabolism: 21, 35
- NAD metabolism: 20, 32
- Phenylalanine metabolism: 20, 31
- Biotin metabolism: 19, 13
- Histidine metabolism: 19, 25
- Terpenoid backbone biosynthesis: 19, 18
- Peptide metabolism: 18, 9
- Miscellaneous: 17, 28
- Propanoate metabolism: 16, 37
- Pyrimidine catabolism: 16, 20
- Purine catabolism: 16, 22
- Tryptophan metabolism: 16, 27
- Vitamin B6 metabolism: 15, 20
- Vitamin B2 metabolism: 15, 18
- Thiamine metabolism: 15, 22
- CoA synthesis: 13, 12
- Glyoxylate and dicarboxylate metabolism: 13, 36
- Glutathione metabolism: 13, 24
- Glutamate metabolism: 13, 19
- Sulfur metabolism: 13, 21
- Purine synthesis: 13, 14
- Drug metabolism: 12, 3
- Alanine and aspartate metabolism: 12, 20
- Galactose metabolism: 12, 18
- Inositol phosphate metabolism: 12, 13
- Butanoate metabolism: 11, 11
- Sphingolipid metabolism: 11, 8
- Beta-alanine metabolism: 9, 17
- Ascorbate and aldarate metabolism: 9, 14
- Aminobenzoate degradation: 9, 10
- Heme synthesis: 9, 11
- Urea cycle: 8, 21
- N-glycan degradation: 8, 9
- Others: 8, 11
- Plant polysaccharide degradation: 6, 4
- Nucleotide sugar metabolism: 6, 15
- Unassigned: 6, 20
- Methane metabolism: 5, 5
- Cholesterol metabolism: 5, 6
- O-glycan degradation: 5, 4
- Nucleotide salvage pathway: 4, 6
- Phenylpropanoid biosynthesis: 4, 2
- Steroid metabolism: 4, 6
- Squalene and cholesterol synthesis: 4, 7
- Geraniol degradation: 4, 9
- Nitrogen metabolism: 4, 4
- Vitamin A metabolism: 4, 8
- Zeatin biosynthesis: 3, 3
- Fluorobenzoate degradation: 3, 1
- Tetrahydrobiopterin metabolism: 3, 2
- Primary amine metabolism: 3, 3
- Bile acid metabolism: 3, 2
- Fatty acid biosynthesis: 3, 2
- Taurine and hypotaurine metabolism: 3, 8
- Selenoamino acid metabolism: 3, 5
- ROS detoxification: 3, 9
- Chlorocyclohexane and chlorobenzene degradation: 2, 1
- Toluene degradation: 2, 3
- Atrazine degradation: 2, 2
- Benzoate degradation: 2, 2
- Oxidative phosphorylation: 2, 4
- Biosynthesis of siderophore group nonribosomal peptides: 2, 3
- Nicotine degradation: 2, 2
- tRNA Charging: 2, 3
- Xylene degradation: 2, 1
- Histone phosphorylation: 2, 5
- Limonene and pinene degradation: 2, 3
- Naphthalene degradation: 2, 2
- CoA catabolism: 2, 3
- Carbon fixation pathways in prokaryotes: 1, 4
- alpha-Linolenic acid metabolism: 1, 1
- Glycine, serine and threonine metabolism: 1, 1
- Phosphonate and phosphinate metabolism: 1, 1
- Transport, extracellular: 1, 0
- C5-branched dibasic acid metabolism: 1, 2
- Inorganic ion metabolism: 1, 1
- Arachidonic acid metabolism: 1, 2
- Alkaloid synthesis: 1, 1
- D-Arginine and D-ornithine metabolism: 1, 2
- Oxalate metabolism: 1, 2
- Cyanoamino acid metabolism: 1, 3
- Aminophosphonate metabolism: 1, 2
- Lipoate metabolism: 1, 2
- Phosphatidylinositol phosphate metabolism: 1, 1
- Carbon fixation in photosynthetic organisms: 1, 1
- Isoquinoline alkaloid biosynthesis: 1, 1
- Bile acid synthesis: 1, 5